bigg_universe (cdanielmachado/carveme): Nitrogen metabolism;Histidine metabolism
Organism: an organism or community that the file does not name
3 reactions.
The model file names no subsystems; reactions are grouped by the subsystem or pathway that their identifiers have in BiGG, VMH, KEGG or MetaCyc, so a group may be only a fragment of its pathway.

reaction | equation | compartment | EC | gene rule | PMID
Urocanase | H2O + Urocanate <-> 4-Imidazolone-5-propanoate + H+ | cytosol | 4.2.1.49 | - | -
4-oxoglutaramate generation (non-enzymatic) | 4-Imidazolone-5-propanoate + 3 H2O + H+ + 2 NAD+ <-> 4-oxoglutaramate + Formate + 2 NADH + Ammonium | cytosol | - | - | -
Hydrolysis (non-enzymatic) | 4-oxoglutaramate + H2O <-> 2-Oxoglutarate + Ammonium | cytosol | - | - | -